2807625.3 (emmamglass/PATHGENN): Taurine and hypotaurine metabolism
Organism: Staphylococcus sp. SM3655
3 reactions and 4 genes.
The model file names no subsystems; reactions are grouped by the subsystem or pathway that their identifiers have in BiGG, VMH, KEGG or MetaCyc, so a group may be only a fragment of its pathway.
The model names genes by KEGG entries, such as sam:MW0543. These are probably homologs, not this organism's own genes.

1. Acetyl-Coa:Phosphate Acetyltransferase, EC 2.3.1.8
   Phosphate + Acetyl-CoA <=> Acetylphosphate + CoA  (cytosol)
   Genes: sam:MW0543 or orh:Ornrh_2294

2. Acetate Kinase (Ec:2.7.2.1), EC 2.7.2.15
   ATP + Acetate <=> ADP + Acetylphosphate  (cytosol)
   Genes: sau:SA1533

3. (5-L-Glutamyl)-Peptide:Taurine 5-Glutamyltransferase, EC 2.3.2.2
   (5-L-Glutamyl)-peptide + Taurine <=> 5-Glutamyl-taurine + Peptide  (cytosol)
   Genes: sau:SA0202

Genes: sam:MW0543, orh:Ornrh_2294, sau:SA1533, sau:SA0202